blankName (saracardoso/Metabolic_Models): Carnitine shuttle (endoplasmic reticular)
Organism: Homo sapiens
131 reactions and 7 genes.

1. MAR02780, EC 2.3.1.7
   CoA + O-acetylcarnitine <=> acetyl-CoA + L-carnitine  (endoplasmic reticulum)
   Genes: CRAT
   Evidence: PMID 14598172, 2351134, 6361812, 8132483

2. MAR02778
   L-carnitine [cytosol] + O-acetylcarnitine [endoplasmic reticulum] <=> L-carnitine [endoplasmic reticulum] + O-acetylcarnitine [cytosol]
   Genes: SLC22A5
   Evidence: PMID 14598172, 18406340, 6361812, 8132483, 1735445, 1988962, 2351134, 2355017, 7892212

3. MAR02783
   L-carnitine [cytosol] + malonyl-carnitin [endoplasmic reticulum] <=> L-carnitine [endoplasmic reticulum] + malonyl-carnitin [cytosol]
   Genes: SLC25A20 or SLC25A29
   Evidence: PMID 14598172, 18406340, 6361812, 8132483, 1735445, 1988962, 2351134, 2355017, 7892212

4. MAR02785, EC 2.3.1.7
   CoA + malonyl-carnitin <=> L-carnitine + malonyl-CoA  (endoplasmic reticulum)
   Genes: CRAT
   Evidence: PMID 1735445, 1988962, 2355017, 6361812, 7892212

5. MAR02787
   dodecanoylcarnitine [endoplasmic reticulum] + L-carnitine [cytosol] <=> dodecanoylcarnitine [cytosol] + L-carnitine [endoplasmic reticulum]
   Genes: SLC22A5

6. MAR02788, EC 2.3.1.7
   CoA + dodecanoylcarnitine <=> lauroyl-CoA + L-carnitine  (endoplasmic reticulum)
   Genes: CRAT

7. MAR02789
   L-carnitine [cytosol] + tridecanoylcarnitine [endoplasmic reticulum] <=> L-carnitine [endoplasmic reticulum] + tridecanoylcarnitine [cytosol]
   Genes: SLC22A5

8. MAR02790, EC 2.3.1.7
   CoA + tridecanoylcarnitine <=> L-carnitine + tridecanoyl-CoA  (endoplasmic reticulum)
   Genes: CRAT

9. MAR02791
   L-carnitine [cytosol] + tetradecanoylcarnitine [endoplasmic reticulum] <=> L-carnitine [endoplasmic reticulum] + tetradecanoylcarnitine [cytosol]
   Genes: SLC22A5

10. MAR02792, EC 2.3.1.7
   CoA + tetradecanoylcarnitine <=> L-carnitine + myristoyl-CoA  (endoplasmic reticulum)
   Genes: CRAT

11. MAR02793
   L-carnitine [cytosol] + tetradecenoylcarnitine(5) [endoplasmic reticulum] <=> L-carnitine [endoplasmic reticulum] + tetradecenoylcarnitine(5) [cytosol]
   Genes: SLC22A5

12. MAR02794, EC 2.3.1.7
   (9E)-tetradecenoyl-CoA + L-carnitine <=> CoA + tetradecenoylcarnitine(5)  (endoplasmic reticulum)
   Genes: CRAT

13. MAR02795
   L-carnitine [cytosol] + tetradecenoylcarnitine(7) [endoplasmic reticulum] <=> L-carnitine [endoplasmic reticulum] + tetradecenoylcarnitine(7) [cytosol]
   Genes: SLC22A5

14. MAR02796, EC 2.3.1.7
   (7Z)-tetradecenoyl-CoA + L-carnitine <=> CoA + tetradecenoylcarnitine(7)  (endoplasmic reticulum)
   Genes: CRAT

15. MAR02797
   L-carnitine [cytosol] + tetradecenoylcarnitine(9) [endoplasmic reticulum] <=> L-carnitine [endoplasmic reticulum] + tetradecenoylcarnitine(9) [cytosol]
   Genes: SLC22A5

16. MAR02798, EC 2.3.1.7
   5-tetradecenoyl-CoA + L-carnitine <=> CoA + tetradecenoylcarnitine(9)  (endoplasmic reticulum)
   Genes: CRAT

17. MAR02799
   L-carnitine [cytosol] + pentadecanoylcarnitine [endoplasmic reticulum] <=> L-carnitine [endoplasmic reticulum] + pentadecanoylcarnitine [cytosol]
   Genes: SLC22A5

18. MAR02800, EC 2.3.1.7
   CoA + pentadecanoylcarnitine <=> L-carnitine + pentadecanoyl-CoA  (endoplasmic reticulum)
   Genes: CRAT

19. MAR02801
   L-carnitine [cytosol] + L-palmitoylcarnitine [endoplasmic reticulum] <=> L-carnitine [endoplasmic reticulum] + L-palmitoylcarnitine [cytosol]
   Genes: SLC22A5
   Evidence: PMID 14598172, 18406340, 6361812, 8132483, 1735445, 1988962, 2351134, 2355017, 7892212, 9399886

20. MAR02803, EC 2.3.1.7
   CoA + L-palmitoylcarnitine <=> L-carnitine + palmitoyl-CoA  (endoplasmic reticulum)
   Genes: CRAT
   Evidence: PMID 1735445, 1988962, 2355017, 6361812, 7892212, 7711730

21. MAR02805
   hexadecenoylcarnitine(9) [endoplasmic reticulum] + L-carnitine [cytosol] <=> hexadecenoylcarnitine(9) [cytosol] + L-carnitine [endoplasmic reticulum]
   Genes: SLC22A5

22. MAR02806, EC 2.3.1.7
   7-hexadecenoyl-CoA + L-carnitine <=> CoA + hexadecenoylcarnitine(9)  (endoplasmic reticulum)
   Genes: CRAT

23. MAR02807
   L-carnitine [cytosol] + palmitoleoyl-carnitine [endoplasmic reticulum] <=> L-carnitine [endoplasmic reticulum] + palmitoleoyl-carnitine [cytosol]
   Genes: SLC22A5
   Evidence: PMID 14598172, 18406340, 6361812, 8132483, 1735445, 1988962, 2351134, 2355017, 7892212

24. MAR02809, EC 2.3.1.7
   CoA + palmitoleoyl-carnitine <=> L-carnitine + palmitoleoyl-CoA  (endoplasmic reticulum)
   Genes: CRAT
   Evidence: PMID 1735445, 1988962, 2355017, 6361812, 7892212

25. MAR02811
   heptadecanoylcarnitine [endoplasmic reticulum] + L-carnitine [cytosol] <=> heptadecanoylcarnitine [cytosol] + L-carnitine [endoplasmic reticulum]
   Genes: SLC22A5

26. MAR02812, EC 2.3.1.7
   CoA + heptadecanoylcarnitine <=> heptadecanoyl-CoA + L-carnitine  (endoplasmic reticulum)
   Genes: CRAT

27. MAR02813
   heptadecenoylcarnitine(7) [endoplasmic reticulum] + L-carnitine [cytosol] <=> heptadecenoylcarnitine(7) [cytosol] + L-carnitine [endoplasmic reticulum]
   Genes: SLC22A5

28. MAR02814, EC 2.3.1.7
   (10Z)-heptadecenoyl-CoA + L-carnitine <=> CoA + heptadecenoylcarnitine(7)  (endoplasmic reticulum)
   Genes: CRAT

29. MAR02815
   heptadecenoylcarnitine(8) [endoplasmic reticulum] + L-carnitine [cytosol] <=> heptadecenoylcarnitine(8) [cytosol] + L-carnitine [endoplasmic reticulum]
   Genes: SLC22A5

30. MAR02816, EC 2.3.1.7
   9-heptadecenoyl-CoA + L-carnitine <=> CoA + heptadecenoylcarnitine(8)  (endoplasmic reticulum)
   Genes: CRAT

31. MAR02817
   L-carnitine [cytosol] + stearoylcarnitine [endoplasmic reticulum] <=> L-carnitine [endoplasmic reticulum] + stearoylcarnitine [cytosol]
   Genes: SLC22A5

32. MAR02819, EC 2.3.1.7
   CoA + stearoylcarnitine <=> L-carnitine + stearoyl-CoA  (endoplasmic reticulum)
   Genes: CRAT

33. MAR02821
   L-carnitine [cytosol] + octadecenoylcarnitine(5) [endoplasmic reticulum] <=> L-carnitine [endoplasmic reticulum] + octadecenoylcarnitine(5) [cytosol]
   Genes: SLC22A5

34. MAR02822, EC 2.3.1.7
   (13Z)-octadecenoyl-CoA + L-carnitine <=> CoA + octadecenoylcarnitine(5)  (endoplasmic reticulum)
   Genes: CRAT

35. MAR02823
   L-carnitine [cytosol] + octadecenoylcarnitine(7) [endoplasmic reticulum] <=> L-carnitine [endoplasmic reticulum] + octadecenoylcarnitine(7) [cytosol]
   Genes: SLC22A5

36. MAR02824, EC 2.3.1.7
   CoA + octadecenoylcarnitine(7) <=> cis-vaccenoyl-CoA + L-carnitine  (endoplasmic reticulum)
   Genes: CRAT

37. MAR02825
   L-carnitine [endoplasmic reticulum] + L-oleoylcarnitine [cytosol] => L-carnitine [cytosol] + L-oleoylcarnitine [endoplasmic reticulum]
   Genes: SLC22A5
   Evidence: PMID 14598172, 18406340, 6361812, 8132483, 1735445, 1988962, 2351134, 2355017, 7892212

38. MAR02831
   L-carnitine [cytosol] + octadecenoylcarnitine(11) [endoplasmic reticulum] <=> L-carnitine [endoplasmic reticulum] + octadecenoylcarnitine(11) [cytosol]
   Genes: SLC22A5

39. MAR02827, EC 2.3.1.7
   CoA + L-oleoylcarnitine <=> L-carnitine + oleoyl-CoA  (endoplasmic reticulum)
   Genes: CRAT
   Evidence: PMID 1735445, 1988962, 2355017, 6361812, 7892212

40. MAR02829
   (9E)-octadecenoylcarnitine [cytosol] + L-carnitine [endoplasmic reticulum] => (9E)-octadecenoylcarnitine [endoplasmic reticulum] + L-carnitine [cytosol]
   Genes: SLC22A5

41. MAR02830, EC 2.3.1.7
   (9E)-octadecenoylcarnitine + CoA => (9E)-octadecenoyl-CoA + L-carnitine  (endoplasmic reticulum)
   Genes: CRAT

42. MAR02832, EC 2.3.1.7
   (7Z)-octadecenoyl-CoA + L-carnitine <=> CoA + octadecenoylcarnitine(11)  (endoplasmic reticulum)
   Genes: CRAT

43. MAR02833
   (6Z,9Z)-octadecadienoylcarnitine [cytosol] + L-carnitine [endoplasmic reticulum] => (6Z,9Z)-octadecadienoylcarnitine [endoplasmic reticulum] + L-carnitine [cytosol]
   Genes: SLC22A5

44. MAR02834, EC 2.3.1.7
   (6Z,9Z)-octadecadienoylcarnitine + CoA => (6Z,9Z)-octadecadienoyl-CoA + L-carnitine  (endoplasmic reticulum)
   Genes: CRAT

45. MAR02835
   L-carnitine [cytosol] + nonadecanoylcarnitine [endoplasmic reticulum] <=> L-carnitine [endoplasmic reticulum] + nonadecanoylcarnitine [cytosol]
   Genes: SLC22A5

46. MAR02836, EC 2.3.1.7
   CoA + nonadecanoylcarnitine <=> L-carnitine + nonadecanoyl-CoA  (endoplasmic reticulum)
   Genes: CRAT

47. MAR02837
   eicosanoylcarnitine [endoplasmic reticulum] + L-carnitine [cytosol] <=> eicosanoylcarnitine [cytosol] + L-carnitine [endoplasmic reticulum]
   Genes: SLC22A5

48. MAR02838, EC 2.3.1.7
   CoA + eicosanoylcarnitine <=> eicosanoyl-CoA + L-carnitine  (endoplasmic reticulum)
   Genes: CRAT

49. MAR02839
   eicosenoylcarnitine(9) [endoplasmic reticulum] + L-carnitine [cytosol] <=> eicosenoylcarnitine(9) [cytosol] + L-carnitine [endoplasmic reticulum]
   Genes: SLC22A5

50. MAR02840, EC 2.3.1.7
   (11Z)-eicosenoyl-CoA + L-carnitine <=> CoA + eicosenoylcarnitine(9)  (endoplasmic reticulum)
   Genes: CRAT

51. MAR02841
   eicosenoylcarnitine(11) [endoplasmic reticulum] + L-carnitine [cytosol] <=> eicosenoylcarnitine(11) [cytosol] + L-carnitine [endoplasmic reticulum]
   Genes: SLC22A5

52. MAR02842, EC 2.3.1.7
   9-eicosenoyl-CoA + L-carnitine <=> CoA + eicosenoylcarnitine(11)  (endoplasmic reticulum)
   Genes: CRAT

53. MAR02843
   eicosenoylcarnitine(7) [endoplasmic reticulum] + L-carnitine [cytosol] <=> eicosenoylcarnitine(7) [cytosol] + L-carnitine [endoplasmic reticulum]
   Genes: SLC22A5

54. MAR02844, EC 2.3.1.7
   (13Z)-eicosenoyl-CoA + L-carnitine <=> CoA + eicosenoylcarnitine(7)  (endoplasmic reticulum)
   Genes: CRAT

55. MAR02845
   (8Z,11Z)-eicosadienoylcarnitine [cytosol] + L-carnitine [endoplasmic reticulum] <=> (8Z,11Z)-eicosadienoylcarnitine [endoplasmic reticulum] + L-carnitine [cytosol]
   Genes: SLC22A5

56. MAR02846, EC 2.3.1.7
   (8Z,11Z)-eicosadienoyl-CoA + L-carnitine <=> (8Z,11Z)-eicosadienoylcarnitine + CoA  (endoplasmic reticulum)
   Genes: CRAT

57. MAR02847
   (5Z,8Z,11Z)-eicosatrienoylcarnitine [cytosol] + L-carnitine [endoplasmic reticulum] <=> (5Z,8Z,11Z)-eicosatrienoylcarnitine [endoplasmic reticulum] + L-carnitine [cytosol]
   Genes: SLC22A5

58. MAR02848, EC 2.3.1.7
   (5Z,8Z,11Z)-eicosatrienoyl-CoA + L-carnitine <=> (5Z,8Z,11Z)-eicosatrienoylcarnitine + CoA  (endoplasmic reticulum)
   Genes: CRAT

59. MAR02849
   heneicosanoylcarnitine [endoplasmic reticulum] + L-carnitine [cytosol] <=> heneicosanoylcarnitine [cytosol] + L-carnitine [endoplasmic reticulum]
   Genes: SLC22A5

60. MAR02850, EC 2.3.1.7
   CoA + heneicosanoylcarnitine <=> heneicosanoyl-CoA + L-carnitine  (endoplasmic reticulum)
   Genes: CRAT

61. MAR02851
   docosanoylcarnitine [endoplasmic reticulum] + L-carnitine [cytosol] <=> docosanoylcarnitine [cytosol] + L-carnitine [endoplasmic reticulum]
   Genes: SLC22A5

62. MAR02852, EC 2.3.1.7
   CoA + docosanoylcarnitine <=> docosanoyl-CoA + L-carnitine  (endoplasmic reticulum)
   Genes: CRAT

63. MAR02853
   docosenoylcarnitine [endoplasmic reticulum] + L-carnitine [cytosol] <=> docosenoylcarnitine [cytosol] + L-carnitine [endoplasmic reticulum]
   Genes: SLC22A5

64. MAR02854, EC 2.3.1.7
   (13Z)-docosenoyl-CoA + L-carnitine <=> CoA + docosenoylcarnitine  (endoplasmic reticulum)
   Genes: CRAT

65. MAR02855
   docosenoylcarnitine(11) [endoplasmic reticulum] + L-carnitine [cytosol] <=> docosenoylcarnitine(11) [cytosol] + L-carnitine [endoplasmic reticulum]
   Genes: SLC22A5

66. MAR02856, EC 2.3.1.7
   (11Z)-docosenoyl-CoA + L-carnitine <=> CoA + docosenoylcarnitine(11)  (endoplasmic reticulum)
   Genes: CRAT

67. MAR02857
   L-carnitine [cytosol] + octadecatrienoylcarnitine [endoplasmic reticulum] <=> L-carnitine [endoplasmic reticulum] + octadecatrienoylcarnitine [cytosol]
   Genes: SLC22A5

68. MAR02859, EC 2.3.1.7
   CoA + octadecatrienoylcarnitine <=> L-carnitine + linolenoyl-CoA  (endoplasmic reticulum)
   Genes: CRAT

69. MAR02861
   (6Z,9Z,12Z,15Z)-octadecatetraenoylcarnitine [cytosol] + L-carnitine [endoplasmic reticulum] <=> (6Z,9Z,12Z,15Z)-octadecatetraenoylcarnitine [endoplasmic reticulum] + L-carnitine [cytosol]
   Genes: SLC22A5

70. MAR02862, EC 2.3.1.7
   (6Z,9Z,12Z,15Z)-octadecatetraenoyl-CoA + L-carnitine <=> (6Z,9Z,12Z,15Z)-octadecatetraenoylcarnitine + CoA  (endoplasmic reticulum)
   Genes: CRAT

71. MAR02863
   (8Z,11Z,14Z,17Z)-eicosatetraenoylcarnitine [cytosol] + L-carnitine [endoplasmic reticulum] <=> (8Z,11Z,14Z,17Z)-eicosatetraenoylcarnitine [endoplasmic reticulum] + L-carnitine [cytosol]
   Genes: SLC22A5

72. MAR02864, EC 2.3.1.7
   (8Z,11Z,14Z,17Z)-eicosatetraenoyl-CoA + L-carnitine <=> (8Z,11Z,14Z,17Z)-eicosatetraenoylcarnitine + CoA  (endoplasmic reticulum)
   Genes: CRAT

73. MAR02865
   (5Z,8Z,11Z,14Z,17Z)-eicosapentaenoylcarnitine [cytosol] + L-carnitine [endoplasmic reticulum] <=> (5Z,8Z,11Z,14Z,17Z)-eicosapentaenoylcarnitine [endoplasmic reticulum] + L-carnitine [cytosol]
   Genes: SLC22A5

74. MAR02866, EC 2.3.1.7
   (5Z,8Z,11Z,14Z,17Z)-eicosapentaenoyl-CoA + L-carnitine <=> (5Z,8Z,11Z,14Z,17Z)-eicosapentaenoylcarnitine + CoA  (endoplasmic reticulum)
   Genes: CRAT

75. MAR02867
   (7Z,10Z,13Z,16Z,19Z)-docosapentaenoylcarnitine [cytosol] + L-carnitine [endoplasmic reticulum] <=> (7Z,10Z,13Z,16Z,19Z)-docosapentaenoylcarnitine [endoplasmic reticulum] + L-carnitine [cytosol]
   Genes: SLC22A5

76. MAR02868, EC 2.3.1.7
   (7Z,10Z,13Z,16Z,19Z)-docosapentaenoyl-CoA + L-carnitine <=> (7Z,10Z,13Z,16Z,19Z)-docosapentaenoylcarnitine + CoA  (endoplasmic reticulum)
   Genes: CRAT

77. MAR02869
   docosahexaenoylcarnitine [endoplasmic reticulum] + L-carnitine [cytosol] <=> docosahexaenoylcarnitine [cytosol] + L-carnitine [endoplasmic reticulum]
   Genes: SLC22A5

78. MAR02870, EC 2.3.1.7
   (4Z,7Z,10Z,13Z,16Z,19Z)-docosahexaenoyl-CoA + L-carnitine <=> CoA + docosahexaenoylcarnitine  (endoplasmic reticulum)
   Genes: CRAT

79. MAR02871
   (11Z,14Z,17Z)-eicosatrienoylcarnitine [cytosol] + L-carnitine [endoplasmic reticulum] <=> (11Z,14Z,17Z)-eicosatrienoylcarnitine [endoplasmic reticulum] + L-carnitine [cytosol]
   Genes: SLC22A5

80. MAR02872, EC 2.3.1.7
   (11Z,14Z,17Z)-eicosatrienoyl-CoA + L-carnitine <=> (11Z,14Z,17Z)-eicosatrienoylcarnitine + CoA  (endoplasmic reticulum)
   Genes: CRAT

81. MAR02873
   13,16,19-docosatrienoylcarnitine [cytosol] + L-carnitine [endoplasmic reticulum] <=> 13,16,19-docosatrienoylcarnitine [endoplasmic reticulum] + L-carnitine [cytosol]
   Genes: SLC22A5

82. MAR02874, EC 2.3.1.7
   13,16,19-docosatrienoyl-CoA + L-carnitine <=> 13,16,19-docosatrienoylcarnitine + CoA  (endoplasmic reticulum)
   Genes: CRAT

83. MAR02875
   10,13,16,19-docosatetraenoylcarnitine [cytosol] + L-carnitine [endoplasmic reticulum] <=> 10,13,16,19-docosatetraenoylcarnitine [endoplasmic reticulum] + L-carnitine [cytosol]
   Genes: SLC22A5

84. MAR02876, EC 2.3.1.7
   10,13,16,19-docosatetraenoyl-CoA + L-carnitine <=> 10,13,16,19-docosatetraenoylcarnitine + CoA  (endoplasmic reticulum)
   Genes: CRAT

85. MAR02878
   12,15,18,21-tetracosatetraenoylcarnitine [cytosol] + L-carnitine [endoplasmic reticulum] <=> 12,15,18,21-tetracosatetraenoylcarnitine [endoplasmic reticulum] + L-carnitine [cytosol]
   Genes: SLC22A5

86. MAR02879, EC 2.3.1.7
   12,15,18,21-tetracosatetraenoyl-CoA + L-carnitine <=> 12,15,18,21-tetracosatetraenoylcarnitine + CoA  (endoplasmic reticulum)
   Genes: CRAT

87. MAR02880
   L-carnitine [cytosol] + linoleic-carnitine [endoplasmic reticulum] <=> L-carnitine [endoplasmic reticulum] + linoleic-carnitine [cytosol]
   Genes: SLC22A5

88. MAR02882, EC 2.3.1.7
   CoA + linoleic-carnitine <=> L-carnitine + linoleoyl-CoA  (endoplasmic reticulum)
   Genes: CRAT

89. MAR02884
   gamma-linolenoylcarnitine [endoplasmic reticulum] + L-carnitine [cytosol] <=> gamma-linolenoylcarnitine [cytosol] + L-carnitine [endoplasmic reticulum]
   Genes: SLC22A5

90. MAR02886, EC 2.3.1.7
   CoA + gamma-linolenoylcarnitine <=> gamma-linolenoyl-CoA + L-carnitine  (endoplasmic reticulum)
   Genes: CRAT

91. MAR02888
   eicosatrienoylcarnitine [endoplasmic reticulum] + L-carnitine [cytosol] <=> eicosatrienoylcarnitine [cytosol] + L-carnitine [endoplasmic reticulum]
   Genes: SLC22A5

92. MAR02890, EC 2.3.1.7
   CoA + eicosatrienoylcarnitine <=> dihomo-gamma-linolenoyl-CoA + L-carnitine  (endoplasmic reticulum)
   Genes: CRAT

93. MAR02892
   arachidonyl-carnitine [endoplasmic reticulum] + L-carnitine [cytosol] <=> arachidonyl-carnitine [cytosol] + L-carnitine [endoplasmic reticulum]
   Genes: SLC22A5

94. MAR02894, EC 2.3.1.7
   arachidonyl-carnitine + CoA <=> arachidonyl-CoA + L-carnitine  (endoplasmic reticulum)
   Genes: CRAT

95. MAR02896
   L-carnitine [cytosol] + ocosatetraenoylcarnitine [endoplasmic reticulum] <=> L-carnitine [endoplasmic reticulum] + ocosatetraenoylcarnitine [cytosol]
   Genes: SLC22A5

96. MAR02897, EC 2.3.1.7
   (7Z,10Z,13Z,16Z)-docosatetraenoyl-CoA + L-carnitine <=> CoA + ocosatetraenoylcarnitine  (endoplasmic reticulum)
   Genes: CRAT

97. MAR02898
   (4Z,7Z,10Z,13Z,16Z)-docosapentaenoylcarnitine [cytosol] + L-carnitine [endoplasmic reticulum] <=> (4Z,7Z,10Z,13Z,16Z)-docosapentaenoylcarnitine [endoplasmic reticulum] + L-carnitine [cytosol]
   Genes: SLC22A5

98. MAR02899, EC 2.3.1.7
   (4Z,7Z,10Z,13Z,16Z)-docosapentaenoyl-CoA + L-carnitine <=> (4Z,7Z,10Z,13Z,16Z)-docosapentaenoylcarnitine + CoA  (endoplasmic reticulum)
   Genes: CRAT

99. MAR02900
   eicosadienoylcarnitine [endoplasmic reticulum] + L-carnitine [cytosol] <=> eicosadienoylcarnitine [cytosol] + L-carnitine [endoplasmic reticulum]
   Genes: SLC22A5

100. MAR02901, EC 2.3.1.7
   (11Z,14Z)-eicosadienoyl-CoA + L-carnitine <=> CoA + eicosadienoylcarnitine  (endoplasmic reticulum)
   Genes: CRAT

101. MAR02902
   (13Z,16Z)-docosadienoylcarnitine [cytosol] + L-carnitine [endoplasmic reticulum] <=> (13Z,16Z)-docosadienoylcarnitine [endoplasmic reticulum] + L-carnitine [cytosol]
   Genes: SLC22A5

102. MAR02903, EC 2.3.1.7
   (13Z,16Z)-docosadienoyl-CoA + L-carnitine <=> (13Z,16Z)-docosadienoylcarnitine + CoA + H+  (endoplasmic reticulum)
   Genes: CRAT

103. MAR02904
   10,13,16-docosatrienoylcarnitine [cytosol] + L-carnitine [endoplasmic reticulum] <=> 10,13,16-docosatrienoylcarnitine [endoplasmic reticulum] + L-carnitine [cytosol]
   Genes: SLC22A5

104. MAR02905, EC 2.3.1.7
   10,13,16-docosatrienoyl-CoA + L-carnitine <=> 10,13,16-docosatrienoylcarnitine + CoA  (endoplasmic reticulum)
   Genes: CRAT

105. MAR02906, EC 2.3.1.21
   CoA + tricosanoylcarnitine <=> L-carnitine + tricosanoyl-CoA  (cytosol)
   Genes: CPT1A or CPT1C or CPT1B

106. MAR02907
   L-carnitine [cytosol] + tricosanoylcarnitine [endoplasmic reticulum] <=> L-carnitine [endoplasmic reticulum] + tricosanoylcarnitine [cytosol]
   Genes: SLC22A5

107. MAR02908, EC 2.3.1.7
   CoA + tricosanoylcarnitine <=> L-carnitine + tricosanoyl-CoA  (endoplasmic reticulum)
   Genes: CRAT

108. MAR02910
   L-carnitine [cytosol] + tetracosanoylcarnitine [endoplasmic reticulum] <=> L-carnitine [endoplasmic reticulum] + tetracosanoylcarnitine [cytosol]
   Genes: SLC22A5

109. MAR02911, EC 2.3.1.7
   CoA + tetracosanoylcarnitine <=> L-carnitine + tetracosanoyl-CoA  (endoplasmic reticulum)
   Genes: CRAT

110. MAR02913
   (15Z)-tetracosenoylcarnitine [cytosol] + L-carnitine [endoplasmic reticulum] <=> (15Z)-tetracosenoylcarnitine [endoplasmic reticulum] + L-carnitine [cytosol]
   Genes: SLC22A5

111. MAR02914, EC 2.3.1.7
   (15Z)-tetracosenoyl-CoA + L-carnitine <=> (15Z)-tetracosenoylcarnitine + CoA  (endoplasmic reticulum)
   Genes: CRAT

112. MAR02909, EC 2.3.1.21
   CoA + tetracosanoylcarnitine <=> L-carnitine + tetracosanoyl-CoA  (cytosol)
   Genes: CPT1A or CPT1C or CPT1B

113. MAR02912, EC 2.3.1.21
   (15Z)-tetracosenoyl-CoA + L-carnitine <=> (15Z)-tetracosenoylcarnitine + CoA  (cytosol)
   Genes: CPT1A or CPT1C or CPT1B

114. MAR02915, EC 2.3.1.21
   CoA + hexacosanoylcarnitine <=> hexacosanoyl-CoA + L-carnitine  (cytosol)
   Genes: CPT1A or CPT1C or CPT1B

115. MAR02916
   hexacosanoylcarnitine [endoplasmic reticulum] + L-carnitine [cytosol] <=> hexacosanoylcarnitine [cytosol] + L-carnitine [endoplasmic reticulum]
   Genes: SLC22A5

116. MAR02917, EC 2.3.1.7
   CoA + hexacosanoylcarnitine <=> hexacosanoyl-CoA + L-carnitine  (endoplasmic reticulum)
   Genes: CRAT

117. MAR02919
   hexacosenoylcarnitine [endoplasmic reticulum] + L-carnitine [cytosol] <=> hexacosenoylcarnitine [cytosol] + L-carnitine [endoplasmic reticulum]
   Genes: SLC22A5

118. MAR02918, EC 2.3.1.21
   CoA + hexacosenoylcarnitine <=> hexacosenoyl-CoA + L-carnitine  (cytosol)
   Genes: CPT1A or CPT1C or CPT1B

119. MAR02921, EC 2.3.1.21
   (9Z,12Z,15Z,18Z,21Z)-tetracosapentaenoyl-CoA + L-carnitine <=> (9Z,12Z,15Z,18Z,21Z)-tetracosapentaenoylcarnitine + CoA  (cytosol)
   Genes: CPT1A or CPT1C or CPT1B

120. MAR02922
   (9Z,12Z,15Z,18Z,21Z)-tetracosapentaenoylcarnitine [cytosol] + L-carnitine [endoplasmic reticulum] <=> (9Z,12Z,15Z,18Z,21Z)-tetracosapentaenoylcarnitine [endoplasmic reticulum] + L-carnitine [cytosol]
   Genes: SLC22A5

121. MAR02923, EC 2.3.1.7
   (9Z,12Z,15Z,18Z,21Z)-tetracosapentaenoyl-CoA + L-carnitine <=> (9Z,12Z,15Z,18Z,21Z)-tetracosapentaenoylcarnitine + CoA  (endoplasmic reticulum)
   Genes: CRAT

122. MAR02924, EC 2.3.1.21
   (9Z,12Z,15Z,18Z)-tetracosatetraenoyl-CoA + L-carnitine <=> (9Z,12Z,15Z,18Z)-tetracosatetraenoylcarnitine + CoA  (cytosol)
   Genes: CPT1A or CPT1C or CPT1B

123. MAR02925
   (9Z,12Z,15Z,18Z)-tetracosatetraenoylcarnitine [cytosol] + L-carnitine [endoplasmic reticulum] <=> (9Z,12Z,15Z,18Z)-tetracosatetraenoylcarnitine [endoplasmic reticulum] + L-carnitine [cytosol]
   Genes: SLC22A5

124. MAR02926, EC 2.3.1.7
   (9Z,12Z,15Z,18Z)-tetracosatetraenoyl-CoA + L-carnitine <=> (9Z,12Z,15Z,18Z)-tetracosatetraenoylcarnitine + CoA  (endoplasmic reticulum)
   Genes: CRAT

125. MAR02927, EC 2.3.1.21
   (6Z,9Z,12Z,15Z,18Z)-tetracosapentaenoyl-CoA + L-carnitine <=> (6Z,9Z,12Z,15Z,18Z)-tetracosapentaenoylcarnitine + CoA  (cytosol)
   Genes: CPT1A or CPT1C or CPT1B

126. MAR02928
   (6Z,9Z,12Z,15Z,18Z)-tetracosapentaenoylcarnitine [cytosol] + L-carnitine [endoplasmic reticulum] <=> (6Z,9Z,12Z,15Z,18Z)-tetracosapentaenoylcarnitine [endoplasmic reticulum] + L-carnitine [cytosol]
   Genes: SLC22A5

127. MAR02929, EC 2.3.1.7
   (6Z,9Z,12Z,15Z,18Z)-tetracosapentaenoyl-CoA + L-carnitine <=> (6Z,9Z,12Z,15Z,18Z)-tetracosapentaenoylcarnitine + CoA  (endoplasmic reticulum)
   Genes: CRAT

128. MAR02930, EC 2.3.1.21
   (6Z,9Z,12Z,15Z,18Z,21Z)-tetracosahexaenoyl-CoA + L-carnitine <=> (6Z,9Z,12Z,15Z,18Z,21Z)-tetracosahexaenoylcarnitine + CoA  (cytosol)
   Genes: CPT1A or CPT1C or CPT1B

129. MAR02931
   (6Z,9Z,12Z,15Z,18Z,21Z)-tetracosahexaenoylcarnitine [cytosol] + L-carnitine [endoplasmic reticulum] <=> (6Z,9Z,12Z,15Z,18Z,21Z)-tetracosahexaenoylcarnitine [endoplasmic reticulum] + L-carnitine [cytosol]
   Genes: SLC22A5

130. MAR02932, EC 2.3.1.7
   (6Z,9Z,12Z,15Z,18Z,21Z)-tetracosahexaenoyl-CoA + L-carnitine <=> (6Z,9Z,12Z,15Z,18Z,21Z)-tetracosahexaenoylcarnitine + CoA  (endoplasmic reticulum)
   Genes: CRAT

131. MAR02920, EC 2.3.1.7
   CoA + hexacosenoylcarnitine <=> hexacosenoyl-CoA + L-carnitine  (endoplasmic reticulum)
   Genes: CRAT